# Cardiolipin Biosynthesis CL(14:0/18:2(9Z,11Z)/i-24:0/25:0) (SMP0630329)

Organism: Rattus norvegicus
Category: Metabolite Pathway / Metabolic
Propagated by homology from SMP0201102

## Summary
Cardiolipin (CL) is an important component of the inner mitochondrial membrane where it constitutes about 20% of the total lipid composition. It is essential for the optimal function of numerous enzymes that are involved in mitochondrial energy metabolism (Wikipedia). Cardiolipin biosynthesis occurs mainly in the mitochondria, but there also exists an alternative synthesis route for CDP-diacylglycerol that takes place in the endoplasmic reticulum. This second route may supplement this pathway. All membrane-localized enzymes are coloured dark green in the image. First, dihydroxyacetone phosphate (or glycerone phosphate) from glycolysis is used by the cytosolic enzyme glycerol-3-phosphate dehydrogenase [NAD(+)] to synthesize sn-glycerol 3-phosphate. Second, the mitochondrial outer membrane enzyme glycerol-3-phosphate acyltransferase esterifies an acyl-group to the sn-1 position of sn-glycerol 3-phosphate to form 1-acyl-sn-glycerol 3-phosphate (lysophosphatidic acid or LPA). Third, the enzyme 1-acyl-sn-glycerol-3-phosphate acyltransferase converts LPA into phosphatidic acid (PA or 1,2-diacyl-sn-glycerol 3-phosphate) by esterifying an acyl-group to the sn-2 position of the glycerol backbone. PA is then transferred to the inner mitochondrial membrane to continue cardiolipin synthesis. Fourth, magnesium-dependent phosphatidate cytidylyltransferase catalyzes the conversion of PA into CDP-diacylglycerol. Fifth, CDP-diacylglycerol--glycerol-3-phosphate 3-phosphatidyltransferase synthesizes phosphatidylglycerophosphate (PGP). Sixth, phosphatidylglycerophosphatase and protein-tyrosine phosphatase dephosphorylates PGP to form phosphatidylglycerol (PG). Last, cardiolipin synthase catalyzes the synthesis of cardiolipin by transferring a phosphatidyl group from a second CDP-diacylglycerol to PG. It requires a divalent metal cation cofactor.

## References
PMID 15057822, PMID 22673903, PMID 15489334, PMID 15632090